Peptide metabolism in Escherichia coli EC1856
Subsystem of AGORA2 Escherichia coli EC1856, a genome-scale metabolic model of Escherichia coli EC1856, version 2.01. It holds 18 reactions and 11 genes.

reaction | equation | compartment | EC | gene rule | PMID
ALAASP1c: Hydrolysis of L-alanyl-L-aspartate | L-alanyl-L-aspartate + Water <=> L-alanine + L-aspartate | cytosol | 3.4.11.23 | (WP_001018194.1 or ECEC1856_RS24540) or ECEC1856_RS01055 or ECEC1856_RS10460 or ECEC1856_RS20405 or ECEC1856_RS24050 or (ECEC1856_RS28945 or ECEC1856_RS28940) or (ECEC1856_RS09810 or WP_000133587.1) or (ECEC1856_RS00815 or ECEC1856_RS28940 or ECEC1856_RS28945) | -
ALAGLN1c: Hydrolysis of L-alanyl-L-glutamine | L-alanyl-L-glutamine + Water <=> L-alanine + L-glutamine | cytosol | 3.4.11.23 | (WP_001018194.1 or ECEC1856_RS24540) or ECEC1856_RS01055 or ECEC1856_RS10460 or ECEC1856_RS20405 or ECEC1856_RS24050 or (ECEC1856_RS28945 or ECEC1856_RS28940) or (ECEC1856_RS09810 or WP_000133587.1) or (ECEC1856_RS00815 or ECEC1856_RS28940 or ECEC1856_RS28945) | -
ALAGLU1c: Hydrolysis of L-alanyl-L-glutamate | L-alanyl-L-glutamate + Water <=> L-alanine + L-glutamate | cytosol | 3.4.11.23 | (ECEC1856_RS24540 or WP_001018194.1) or ECEC1856_RS01055 or ECEC1856_RS10460 or ECEC1856_RS20405 or ECEC1856_RS24050 or (ECEC1856_RS28940 or ECEC1856_RS28945) or (WP_000133587.1 or ECEC1856_RS09810) or (ECEC1856_RS28945 or ECEC1856_RS00815 or ECEC1856_RS28940) | -
ALAGLY1c: Hydrolysis of L-alanylglycine | L-alanylglycine + Water <=> L-alanine + Glycine | cytosol | 3.4.11.23 | (WP_001018194.1 or ECEC1856_RS24540) or ECEC1856_RS01055 or ECEC1856_RS10460 or ECEC1856_RS20405 or ECEC1856_RS24050 or (ECEC1856_RS28945 or ECEC1856_RS28940) or (ECEC1856_RS09810 or WP_000133587.1) or (ECEC1856_RS28945 or ECEC1856_RS28940 or ECEC1856_RS00815) | -
ALAHIS1c: Hydrolysis of L-alanyl-L-histidine | L-alanyl-L-histidine + Water <=> L-alanine + L-histidine | cytosol | 3.4.11.23 | (WP_001018194.1 or ECEC1856_RS24540) or ECEC1856_RS01055 or ECEC1856_RS10460 or ECEC1856_RS20405 or ECEC1856_RS24050 or (ECEC1856_RS28940 or ECEC1856_RS28945) or (WP_000133587.1 or ECEC1856_RS09810) or (ECEC1856_RS00815 or ECEC1856_RS28940 or ECEC1856_RS28945) | -
ALALEU1c: Hydrolysis of L-alanyl-L-leucine | L-alanyl-L-leucine + Water <=> L-alanine + L-leucine | cytosol | 3.4.11.23 | (WP_001018194.1 or ECEC1856_RS24540) or ECEC1856_RS01055 or ECEC1856_RS10460 or ECEC1856_RS20405 or ECEC1856_RS24050 or (ECEC1856_RS28945 or ECEC1856_RS28940) or (WP_000133587.1 or ECEC1856_RS09810) or (ECEC1856_RS28940 or ECEC1856_RS00815 or ECEC1856_RS28945) | -
ALATHR1c: Hydrolysis of L-alanyl-L-threonine | L-alanyl-L-threonine + Water <=> L-alanine + L-threonine | cytosol | 3.4.11.23 | (ECEC1856_RS24540 or WP_001018194.1) or ECEC1856_RS01055 or ECEC1856_RS10460 or ECEC1856_RS20405 or ECEC1856_RS24050 or (ECEC1856_RS28945 or ECEC1856_RS28940) or (ECEC1856_RS09810 or WP_000133587.1) or (ECEC1856_RS28945 or ECEC1856_RS28940 or ECEC1856_RS00815) | -
METALA1c: Hydrolysis of L-methionyl-L-alanine | Water + L-methionyl-L-alanine <=> L-alanine + L-methionine | cytosol | 3.4.11.23 | (WP_001018194.1 or ECEC1856_RS24540) or ECEC1856_RS01055 or ECEC1856_RS10460 or ECEC1856_RS20405 or ECEC1856_RS24050 or (ECEC1856_RS28945 or ECEC1856_RS28940) or (ECEC1856_RS09810 or WP_000133587.1) or (ECEC1856_RS28945 or ECEC1856_RS00815 or ECEC1856_RS28940) | -
GLYMET1c: Hydrolysis of Glycyl-L-methionine | Glycyl-L-methionine + Water <=> Glycine + L-methionine | cytosol | 3.4.11.23 | (ECEC1856_RS24540 or WP_001018194.1) or ECEC1856_RS01055 or ECEC1856_RS10460 or ECEC1856_RS20405 or ECEC1856_RS24050 or (ECEC1856_RS28940 or ECEC1856_RS28945) or (WP_000133587.1 or ECEC1856_RS09810) or (ECEC1856_RS28945 or ECEC1856_RS28940 or ECEC1856_RS00815) | -
GLYASN1c: Hydrolysis of Glycyl-L-asparagine | Glycyl-L-asparagine + Water <=> L-asparagine + Glycine | cytosol | 3.4.11.23 | (WP_001018194.1 or ECEC1856_RS24540) or ECEC1856_RS01055 or ECEC1856_RS10460 or ECEC1856_RS20405 or ECEC1856_RS24050 or (ECEC1856_RS28945 or ECEC1856_RS28940) or (WP_000133587.1 or ECEC1856_RS09810) or (ECEC1856_RS28945 or ECEC1856_RS28940 or ECEC1856_RS00815) | -
GLYASP1c: Hydrolysis of Glycyl-L-aspartate | Glycyl-L-aspartate + Water <=> L-aspartate + Glycine | cytosol | 3.4.11.23 | (ECEC1856_RS24540 or WP_001018194.1) or ECEC1856_RS01055 or ECEC1856_RS10460 or ECEC1856_RS20405 or ECEC1856_RS24050 or (ECEC1856_RS28945 or ECEC1856_RS28940) or (WP_000133587.1 or ECEC1856_RS09810) or (ECEC1856_RS28940 or ECEC1856_RS00815 or ECEC1856_RS28945) | -
GLYGLN1c: Hydrolysis of Glycyl-L-glutamine | Glycyl-L-glutamine + Water <=> L-glutamine + Glycine | cytosol | 3.4.11.23 | (ECEC1856_RS24540 or WP_001018194.1) or ECEC1856_RS01055 or ECEC1856_RS10460 or ECEC1856_RS20405 or ECEC1856_RS24050 or (ECEC1856_RS28945 or ECEC1856_RS28940) or (ECEC1856_RS09810 or WP_000133587.1) or (ECEC1856_RS28945 or ECEC1856_RS00815 or ECEC1856_RS28940) | -
GLYGLU1c: Hydrolysis of Glycyl-L-glutamate | Glycyl-L-glutamate + Water <=> L-glutamate + Glycine | cytosol | 3.4.11.23 | (WP_001018194.1 or ECEC1856_RS24540) or ECEC1856_RS01055 or ECEC1856_RS10460 or ECEC1856_RS20405 or ECEC1856_RS24050 or (ECEC1856_RS28940 or ECEC1856_RS28945) or (WP_000133587.1 or ECEC1856_RS09810) or (ECEC1856_RS28945 or ECEC1856_RS28940 or ECEC1856_RS00815) | -
GLYLEUHYDROc: Hydrolysis of Glycylleucine | Glycylleucine + Water <=> Glycine + L-leucine | cytosol | 3.4.11.2 | (WP_001018194.1 or ECEC1856_RS24540) or ECEC1856_RS01055 or ECEC1856_RS10460 or ECEC1856_RS20405 or ECEC1856_RS24050 or (ECEC1856_RS28940 or ECEC1856_RS28945) or (WP_000133587.1 or ECEC1856_RS09810) or (ECEC1856_RS00815 or ECEC1856_RS28940 or ECEC1856_RS28945) | -
GLYPHEHYc: Hydrolysis of Glycylphenylalanine | Glycylphenylalanine + Water <=> Glycine + L-phenylalanine | cytosol | 3.4.11.2 | (WP_001018194.1 or ECEC1856_RS24540) or ECEC1856_RS01055 or ECEC1856_RS10460 or ECEC1856_RS20405 or ECEC1856_RS24050 or (ECEC1856_RS28940 or ECEC1856_RS28945) or (WP_000133587.1 or ECEC1856_RS09810) or (ECEC1856_RS00815 or ECEC1856_RS28940 or ECEC1856_RS28945) | -
GLYPROPRO1c: Hydrolysis of Prolylglycine | Glycylproline + Water <=> Glycine + L-proline | cytosol | 3.4.13.18 | (ECEC1856_RS24540 or WP_001018194.1) or ECEC1856_RS01055 or ECEC1856_RS10460 or ECEC1856_RS20405 or ECEC1856_RS24050 or (ECEC1856_RS28945 or ECEC1856_RS28940) or (ECEC1856_RS09810 or WP_000133587.1) or (ECEC1856_RS28945 or ECEC1856_RS00815 or ECEC1856_RS28940) | -
GLYTYR1c: Hydrolysis of Glycyl-L-tyrosine | Glycyl-L-tyrosine + Water <=> Glycine + L-tyrosine | cytosol | 3.4.11.23 | (ECEC1856_RS24540 or WP_001018194.1) or ECEC1856_RS01055 or ECEC1856_RS10460 or ECEC1856_RS20405 or ECEC1856_RS24050 or (ECEC1856_RS28945 or ECEC1856_RS28940) or (WP_000133587.1 or ECEC1856_RS09810) or (ECEC1856_RS28940 or ECEC1856_RS00815 or ECEC1856_RS28945) | -
AMPTASEGC: Gly-Cys aminopeptidase | Gly-Cys + Water => L-cysteine + Glycine | cytosol | - | (WP_001018194.1 or ECEC1856_RS24540) or ECEC1856_RS01055 or ECEC1856_RS10460 or ECEC1856_RS20405 or ECEC1856_RS24050 or (ECEC1856_RS28940 or ECEC1856_RS28945) or (WP_000133587.1 or ECEC1856_RS09810) or (ECEC1856_RS28945 or ECEC1856_RS28940 or ECEC1856_RS00815) | -